# Cardiolipin Biosynthesis CL(14:0/16:1(11Z)/16:1(9Z)/22:1(9Z)) (SMP0008229, PW009087)

Organism: Saccharomyces cerevisiae
Category: Metabolite Pathway / Metabolic

## Summary
The biosynthesis of cardiolipin (CL) begins in the endoplasmic reticulum. Glycerone phosphate interacts with an NADPH resulting in the release of NADP and glycerol 3-phosphate. Glycerol 3-phosphate reacts with glycerol-3-phosphate O-acyltransferase resulting in the release of 1-acyl-sn-glycerol 3-phosphate (lysophosphatidic acid or LysoPA). The resulting compound reacts with an acyl-CoA via lysophosphatidate acyltransferase, resulting in the release of a phosphatidic acid (PA or 1,2-diacyl-sn-glycerol 3-phosphate). Phosphatidic acid is transported to the mitochondrial outer membrane. Once in, it gets transported into the mitochondrial inner membrane. The phosphatidic acid reacts with cytidine triphosphate through a phosphatidate cytidyltransferase resulting in the release of a CDP-diacylglycerol (CDP-DG). The resulting compound reacts with a glycerol 3-phosphate through a CDP-diacylglycerol-glycerol-3-phosphate 3-phosphatidyltransferase resulting in the release of cytidine monophosphate and phosphatidylglycerophosphate (PGP). PGP reacts with phosphatidylglycerophosphatase GEP4 resulting in the release of phosphatidylglycerol (PG). PG reacts with a CDP-DG through a cardiolipin synthase resulting in the release of CL and cytidine monophosphate. Cardiolipin remodelling begins with the removal of an acyl chain to form 1-monolysocardiolipin (1-MLCL) via the lipase Cld1p. This is followed by the enzyme Taz1p transferring an acyl chain from a phospholipid (e.g. phosphatidylcholine) to reform cardiolipin.

## Proteins
Glycerol-3-phosphate O-acyltransferase 2 (GPT2, P36148); Glycerol-3-phosphate O-acyltransferase 1 (SCT1, P32784); acyl-CoA:lyso-phospholipid acyltransferase (ALE1, Q08548); Probable 1-acyl-sn-glycerol-3-phosphate acyltransferase (SLC1, P33333); Lipase 4 (TGL4, P36165); Lysophosphatidic acid:oleoyl-CoA acyltransferase 1 (LOA1, Q06508); Lipase 5 (TGL5, Q12043); CDP-diacylglycerol--glycerol-3-phosphate 3-phosphatidyltransferase (PGS1, P25578); Phosphatidate cytidylyltransferase, mitochondrial (TAM41, P53230); Phosphatidylglycerophosphatase GEP4, mitochondrial (GEP4, P38812); Protein UPS1, mitochondrial (UPS1, Q05776); Mitochondrial distribution and morphology protein 34 (MDM34, P53083); Phosphatidate cytidylyltransferase (CDS1, P38221); Mitochondrial distribution and morphology protein 35 (MDM35, O60200); Maintenance of mitochondrial morphology protein 1 (MMM1, P41800); Mitochondrial distribution and morphology protein 10 (MDM10, P18409); Mitochondrial distribution and morphology protein 12 (MDM12, Q92328); Cardiolipin synthase (CMP-forming) (CRD1, Q07560); lipase Cldp1 (CENPK1137D_3078, N1P9W4); transacylase Taz1p (CENPK1137D_1833, N1NWI7)

## Metabolites
(2E)-Hexadecenoyl-CoA; 1-MLCL(0:0/16:0/16:0/16:0); 1-palmitoylglycerol 3-phosphate; 2-MLCL(16:0/16:0/16:0/0:0); CDP-DG(14:0/16:1(11Z)); CDP-DG(16:1(9Z)/22:1(9Z)); CL(14:0/16:1(11Z)/16:1(9Z)/22:1(9Z)); Coenzyme A; Cytidine monophosphate; Cytidine triphosphate; Glycerol 3-phosphate; Glycerone phosphate; Hydrogen Ion; NADP; NADPH; PA(14:0/16:1(11Z)); PG(14:0/16:1(11Z)); PGP(14:0/16:1(11Z)); Palmityl-CoA; Phosphate; Pyrophosphate; Water

## Reactions
1. Hydrogen Ion + Glycerone phosphate + NADPH => NADP + Glycerol 3-phosphate
2. (2E)-Hexadecenoyl-CoA + Glycerol 3-phosphate => Coenzyme A + 1-palmitoylglycerol 3-phosphate; catalysed by Glycerol-3-phosphate O-acyltransferase (GPT2, SCT1)
3. Palmityl-CoA + 1-palmitoylglycerol 3-phosphate => Coenzyme A + PA(14:0/16:1(11Z)); catalysed by oleoyl-CoA: lysophosphatidate acyltransferase (LOA1, ALE1, TGL4, SLC1, TGL5)
4. Transport: PA(14:0/16:1(11Z)) [Mitochondrial Outer Membrane] => PA(14:0/16:1(11Z)) [Inner Membrane]; transporter: Ups1/Mdm35p heterodimer (UPS1, MDM35)
5. Transport: PA(14:0/16:1(11Z)) [Endoplasmic Reticulum] => PA(14:0/16:1(11Z)) [Mitochondrial Outer Membrane]; transporter: ERMES COMPLEX (MMM1, MDM12, MDM10, MDM34)
6. PA(14:0/16:1(11Z)) + Cytidine triphosphate + Hydrogen Ion => CDP-DG(14:0/16:1(11Z)) + Pyrophosphate; catalysed by Phosphatidate cytidylyltransferase (CDS1, TAM41); EC 2.7.7.41
7. CDP-DG(14:0/16:1(11Z)) + Glycerol 3-phosphate => Cytidine monophosphate + Hydrogen Ion + PGP(14:0/16:1(11Z)); catalysed by CDP-diacylglycerol--glycerol-3-phosphate 3-phosphatidyltransferase (PGS1); EC 2.7.8.5
8. Water + PGP(14:0/16:1(11Z)) => PG(14:0/16:1(11Z)) + Phosphate; catalysed by Phosphatidylglycerophosphatase GEP4, mitochondrial (GEP4); EC 3.1.3.27
9. PG(14:0/16:1(11Z)) + CDP-DG(16:1(9Z)/22:1(9Z)) => Cytidine monophosphate + CL(14:0/16:1(11Z)/16:1(9Z)/22:1(9Z)) + Hydrogen Ion; catalysed by Cardiolipin synthase (CMP-forming) (CRD1); EC 2.7.8.41
10. CL(14:0/16:1(11Z)/16:1(9Z)/22:1(9Z)) => CL(14:0/16:1(11Z)/16:1(9Z)/22:1(9Z)) (the change is not specified)
11. CL(14:0/16:1(11Z)/16:1(9Z)/22:1(9Z)) => 1-MLCL(0:0/16:0/16:0/16:0); catalysed by lipase Cldp1 (CENPK1137D_3078)
12. 1-MLCL(0:0/16:0/16:0/16:0) => 2-MLCL(16:0/16:0/16:0/0:0)
13. 2-MLCL(16:0/16:0/16:0/0:0) => 2-MLCL(16:0/16:0/16:0/0:0) (the change is not specified)
14. 2-MLCL(16:0/16:0/16:0/0:0) => CL(14:0/16:1(11Z)/16:1(9Z)/22:1(9Z)); catalysed by transacylase Taz1p (CENPK1137D_1833)

## References
PMID 8196651, PMID 7961476, PMID 15210723, PMID 7476212, PMID 8789261, PMID 9169874, PMID 11544256, PMID 8196765, PMID 24374639, PMID 7608137, PMID 1332308, PMID 8972579, PMID 8203164